# Nucleotide metabolism - Leptospira mayottensis
KEGG pathway lmay01232
Organism: Leptospira mayottensis (Prokaryotes > Bacteria > Spirochaetota > Leptospira)
Projected from a reference pathway through KEGG orthologs, so not all of it need apply to this organism.
Class: Pathway map

[Guanine ribonucleotide biosynthesis, IMP => GDP,GTP (module M00050, complete in this genome)]
1. IMP => Xanthosine 5'-phosphate. IMP + NAD+ + H2O <=> Xanthosine 5'-phosphate + NADH + H+ (R01130, EC 1.1.1.205). Catalysed by IMP dehydrogenase: guaB (DPV73_13040).
2. Xanthosine 5'-phosphate => GMP. ATP + Xanthosine 5'-phosphate + Ammonia <=> AMP + Diphosphate + GMP (R01230, EC 6.3.5.2). Catalysed by GMP synthase (glutamine-hydrolysing): DPV73_13430. Alternatively: ATP + Xanthosine 5'-phosphate + L-Glutamine + H2O <=> AMP + Diphosphate + GMP + L-Glutamate (R01231, EC 6.3.5.2). Catalysed by GMP synthase (glutamine-hydrolysing): DPV73_13430.
3. GMP <=> GDP. ATP + GMP <=> ADP + GDP (R00332, EC 2.7.4.8). Catalysed by guanylate kinase: DPV73_12410.
4. GDP <=> GTP. ATP + GDP <=> ADP + GTP (R00330, EC 2.7.4.6). Catalysed by nucleoside-diphosphate kinase: DPV73_06170.

[Pyrimidine ribonucleotide biosynthesis, UMP => UDP/UTP,CDP/CTP (module M00052, complete in this genome)]
1. UMP <=> UDP. ATP + UMP <=> ADP + UDP (R00158, EC 2.7.4.22). Catalysed by uridylate kinase: DPV73_10610.
2. UDP <=> UTP. ATP + UDP <=> ADP + UTP (R00156, EC 2.7.4.6). Catalysed by nucleoside-diphosphate kinase: DPV73_06170.
3. UTP => CTP. ATP + UTP + Ammonia <=> ADP + Orthophosphate + CTP (R00571, EC 6.3.4.2). Catalysed by CTP synthase: pyrG (DPV73_14870). Alternatively: ATP + UTP + L-Glutamine + H2O <=> ADP + Orthophosphate + CTP + L-Glutamate (R00573, EC 6.3.4.2). Catalysed by CTP synthase: pyrG.
4. CTP <=> CDP. ATP + CDP <=> ADP + CTP (R00570, EC 2.7.4.6). Catalysed by nucleoside-diphosphate kinase: DPV73_06170.

[Adenine ribonucleotide biosynthesis, IMP => ADP,ATP (module M00049, complete in this genome)]
1. IMP => N6-(1,2-Dicarboxyethyl)-AMP. GTP + IMP + L-Aspartate <=> GDP + Orthophosphate + N6-(1,2-Dicarboxyethyl)-AMP (R01135, EC 6.3.4.4). Catalysed by adenylosuccinate synthase: DPV73_07345.
2. N6-(1,2-Dicarboxyethyl)-AMP => AMP. N6-(1,2-Dicarboxyethyl)-AMP <=> Fumarate + AMP (R01083, EC 4.3.2.2). Catalysed by adenylosuccinate lyase: DPV73_10360.
3. AMP <=> ADP. ATP + AMP <=> 2 ADP (R00127, EC 2.7.4.3). Catalysed by adenylate kinase: DPV73_07600.
4. ADP <=> ATP. ATP + NDP <=> ADP + Nucleoside triphosphate (R00331, EC 2.7.4.6). Catalysed by nucleoside-diphosphate kinase: DPV73_06170.

[Deoxyribonucleotide biosynthesis, ADP/GDP/CDP/UDP => dATP/dGTP/dCTP/dUTP (module M00053, partly present)]
1. ADP => dADP. dADP + Thioredoxin disulfide + H2O <=> Thioredoxin + ADP (R02017, EC 1.17.4.1). Catalysed by ribonucleoside-diphosphate reductase alpha chain: DPV73_14660.
2. dADP <=> dATP. ATP + dADP <=> ADP + dATP (R01137, EC 2.7.4.6). Catalysed by nucleoside-diphosphate kinase: DPV73_06170.
3. New starting compound: GDP => dGDP. dGDP + Thioredoxin disulfide + H2O <=> GDP + Thioredoxin (R02019, EC 1.17.4.1). Catalysed by ribonucleoside-diphosphate reductase alpha chain: DPV73_14660.
4. dGDP <=> dGTP. ATP + dGDP <=> ADP + dGTP (R01857, EC 2.7.4.6). Catalysed by nucleoside-diphosphate kinase: DPV73_06170.
5. New starting compound: CDP => dCDP. dCDP + Thioredoxin disulfide + H2O <=> Thioredoxin + CDP (R02024, EC 1.17.4.1). Catalysed by ribonucleoside-diphosphate reductase alpha chain: DPV73_14660.
6. dCDP <=> dCTP. ATP + dCDP <=> ADP + dCTP (R02326, EC 2.7.4.6). Catalysed by nucleoside-diphosphate kinase: DPV73_06170.
7. New starting compound: UDP <=> dUDP. dUDP + Thioredoxin disulfide + H2O <=> Thioredoxin + UDP (R02018, EC 1.17.4.1). Catalysed by ribonucleoside-diphosphate reductase alpha chain: DPV73_14660.
8. dUDP <=> dUTP. ATP + dUDP <=> ADP + dUTP (R02331, EC 2.7.4.6). Catalysed by nucleoside-diphosphate kinase: DPV73_06170.

[Pyrimidine deoxyribonucleotide biosynthesis, UDP => dTTP (module M00938, partly present)]
1. UDP <=> dUDP. Reaction R02018 (DPV73_14660), as in step 7 of module M00053.
2. dUDP <=> dUTP. Reaction R02331 (DPV73_06170), as in step 8 of module M00053.
3. dUTP => dUMP. dUTP + H2O <=> dUMP + Diphosphate (R02100, EC 3.6.1.23). Catalysed by dUTP diphosphatase: DPV73_00365.
4. dUMP => dTMP. Reaction R02101 or R06613. No gene is listed for this step.
5. dTMP => dTDP. ATP + dTMP <=> ADP + dTDP (R02094, EC 2.7.4.9). Catalysed by dTMP kinase: tmk (DPV73_09900).
6. dTDP <=> dTTP. ATP + dTDP <=> ADP + dTTP (R02093, EC 2.7.4.6). Catalysed by nucleoside-diphosphate kinase: DPV73_06170.

[Adenine ribonucleotide degradation, AMP => Urate (module M00958, partly present)]
1. AMP => IMP. Reaction R00181. No gene is listed for this step.
2. IMP => Inosine. IMP + H2O <=> Inosine + Orthophosphate (R01126, EC 3.1.3.5). Catalysed by 5'/3'-nucleotidase: surE (DPV73_08340).
3. From the substrate of step 1: AMP => Adenosine. AMP + H2O <=> Adenosine + Orthophosphate (R00183, EC 3.1.3.5). Catalysed by 5'/3'-nucleotidase: surE.
4. Adenosine => Inosine. Adenosine + H2O <=> Inosine + Ammonia (R01560, EC 3.5.4.4). Catalysed by purine-nucleoside/S-methyl-5'-thioadenosine phosphorylase / adenosine deaminase: DPV73_13730.
5. Inosine <=> Hypoxanthine. Inosine + Orthophosphate <=> Hypoxanthine + alpha-D-Ribose 1-phosphate (R01863, EC 2.4.2.1). Catalysed by purine-nucleoside/S-methyl-5'-thioadenosine phosphorylase / adenosine deaminase: DPV73_13730; purine/pyrimidine-nucleoside phosphorylase: DPV73_07035.
6. Hypoxanthine => Xanthine. Reaction R01768 or R01769. No gene is listed for this step.
7. Xanthine => Urate. Reaction R02103 or R02107. No gene is listed for this step.

[Guanine ribonucleotide degradation, GMP => Urate (module M00959, partly present)]
1. GMP => Guanosine. GMP + H2O <=> Guanosine + Orthophosphate (R01227, EC 3.1.3.5). Catalysed by 5'/3'-nucleotidase: surE.
2. Guanosine <=> Guanine. Guanosine + Orthophosphate <=> Guanine + alpha-D-Ribose 1-phosphate (R02147, EC 2.4.2.1). Catalysed by purine-nucleoside/S-methyl-5'-thioadenosine phosphorylase / adenosine deaminase: DPV73_13730; purine/pyrimidine-nucleoside phosphorylase: DPV73_07035.
3. Guanine => Xanthine. Reaction R01676. No gene is listed for this step.
4. Xanthine => Urate. Reaction R02103 or R02107. No gene is listed for this step.

[Further reactions]
- Adenine <=> AMP. AMP + Diphosphate <=> Adenine + 5-Phospho-alpha-D-ribose 1-diphosphate (R00190, EC 2.4.2.7). Catalysed by adenine phosphoribosyltransferase: DPV73_18220.
- Hypoxanthine => IMP. IMP + Diphosphate <=> Hypoxanthine + 5-Phospho-alpha-D-ribose 1-diphosphate (R01132, EC 2.4.2.8). Catalysed by hypoxanthine phosphoribosyltransferase: hpt (DPV73_05880).
- dGTP => Deoxyguanosine. dGTP + H2O <=> Deoxyguanosine + Triphosphate (R01856, EC 3.1.5.1). Catalysed by dGTPase: DPV73_14305.
- dGMP => Deoxyguanosine. dGMP + H2O <=> Deoxyguanosine + Orthophosphate (R01968, EC 3.1.3.5). Catalysed by 5'/3'-nucleotidase: surE.
- Guanine => GMP. GMP + Diphosphate <=> Guanine + 5-Phospho-alpha-D-ribose 1-diphosphate (R01229, EC 2.4.2.8). Catalysed by hypoxanthine phosphoribosyltransferase: hpt.
- dGMP <=> dGDP. ATP + dGMP <=> ADP + dGDP (R02090, EC 2.7.4.8). Catalysed by guanylate kinase: DPV73_12410.
- UMP => Uridine. UMP + H2O <=> Uridine + Orthophosphate (R00963, EC 3.1.3.5). Catalysed by 5'/3'-nucleotidase: surE.
- Uridine <=> Uracil. Uridine + Orthophosphate <=> Uracil + alpha-D-Ribose 1-phosphate (R01876, EC 2.4.2.2). Catalysed by purine/pyrimidine-nucleoside phosphorylase: DPV73_07035.
- CMP => Cytidine. CMP + H2O <=> Cytidine + Orthophosphate (R00511, EC 3.1.3.5). Catalysed by 5'/3'-nucleotidase: surE.
- CMP <=> CDP. ATP + CMP <=> ADP + CDP (R00512, EC 2.7.4.25). Catalysed by CMP/dCMP kinase: DPV73_17010.
- Cytidine <=> Cytosine. Cytidine + Orthophosphate <=> Cytosine + alpha-D-Ribose 1-phosphate (R02296, EC 2.4.2.2). Catalysed by purine/pyrimidine-nucleoside phosphorylase: DPV73_07035.
- dUMP => dUDP. ATP + dUMP <=> ADP + dUDP (R02098, EC 2.7.4.9). Catalysed by dTMP kinase: tmk.
- dUMP => Deoxyuridine. dUMP + H2O <=> Deoxyuridine + Orthophosphate (R02102, EC 3.1.3.5). Catalysed by 5'/3'-nucleotidase: surE.
- dCMP => Deoxycytidine. dCMP + H2O <=> Deoxycytidine + Orthophosphate (R01664, EC 3.1.3.5). Catalysed by 5'/3'-nucleotidase: surE.
- dCMP <=> dCDP. ATP + dCMP <=> ADP + dCDP (R01665, EC 2.7.4.25). Catalysed by CMP/dCMP kinase: DPV73_17010.
- dCTP => dUTP. dCTP + H2O <=> dUTP + Ammonia (R02325, EC 3.5.4.13). Catalysed by dCTP deaminase: DPV73_05165.
- dTMP => Thymidine. dTMP + H2O <=> Thymidine + Orthophosphate (R01569, EC 3.1.3.5). Catalysed by 5'/3'-nucleotidase: surE.
- Thymidine <=> Thymine. Thymidine + Orthophosphate <=> Thymine + 2-Deoxy-D-ribose 1-phosphate (R01570, EC 2.4.2.2). Catalysed by purine/pyrimidine-nucleoside phosphorylase: DPV73_07035.
- dTTP => dTMP. dTTP + H2O <=> dTMP + Diphosphate (R11323, EC 3.6.1.9, 3.6.1.-). Catalysed by nucleoside triphosphate diphosphatase: DPV73_04335; nucleoside triphosphate pyrophosphatase: DPV73_05400.
- Adenosine <=> Adenine. Adenosine + Orthophosphate <=> Adenine + alpha-D-Ribose 1-phosphate (R01561, EC 2.4.2.1). Catalysed by purine-nucleoside/S-methyl-5'-thioadenosine phosphorylase / adenosine deaminase: DPV73_13730; purine/pyrimidine-nucleoside phosphorylase: DPV73_07035.
- Xanthine => Xanthosine 5'-phosphate. Xanthosine 5'-phosphate + Diphosphate <=> Xanthine + 5-Phospho-alpha-D-ribose 1-diphosphate (R02142, EC 2.4.2.8). Catalysed by hypoxanthine phosphoribosyltransferase: hpt.
- Xanthosine 5'-phosphate => Xanthosine. Xanthosine 5'-phosphate + H2O <=> Xanthosine + Orthophosphate (R02719, EC 3.1.3.5). Catalysed by 5'/3'-nucleotidase: surE.
- Xanthosine <=> Xanthine. Xanthosine + Orthophosphate <=> Xanthine + alpha-D-Ribose 1-phosphate (R02297, EC 2.4.2.1). Catalysed by purine/pyrimidine-nucleoside phosphorylase: DPV73_07035.
- ATP => AMP. ATP + H2O <=> AMP + Diphosphate (R00087, EC 3.6.1.9). Catalysed by nucleoside triphosphate diphosphatase: DPV73_04335.
- GTP => GMP. GTP + H2O <=> GMP + Diphosphate (R00426, EC 3.6.1.9). Catalysed by nucleoside triphosphate diphosphatase: DPV73_04335.
- UTP => UMP. UTP + H2O <=> UMP + Diphosphate (R00662, EC 3.6.1.9, 3.6.1.-). Catalysed by nucleoside triphosphate diphosphatase: DPV73_04335; nucleoside triphosphate pyrophosphatase: DPV73_05400.
- CTP => CMP. CTP + H2O <=> CMP + Diphosphate (R00515, EC 3.6.1.9, 3.6.1.-). Catalysed by nucleoside triphosphate diphosphatase: DPV73_04335; nucleoside triphosphate pyrophosphatase: DPV73_05400.
- XTP => Xanthosine 5'-phosphate. XTP + H2O <=> Xanthosine 5'-phosphate + Diphosphate (R02720, EC 3.6.1.66). Catalysed by XTP/dITP diphosphohydrolase: rdgB (DPV73_06270).
- dIDP <=> dITP. ATP + dIDP <=> ADP + dITP (R03530, EC 2.7.4.6). Catalysed by nucleoside-diphosphate kinase: DPV73_06170.
- dITP => 2'-Deoxyinosine 5'-phosphate. dITP + H2O <=> 2'-Deoxyinosine 5'-phosphate + Diphosphate (R03531, EC 3.6.1.66). Catalysed by XTP/dITP diphosphohydrolase: rdgB.
- 2'-Deoxyinosine 5'-phosphate => Deoxyinosine. 2'-Deoxyinosine 5'-phosphate + H2O <=> Deoxyinosine + Orthophosphate (R12958, EC 3.1.3.5). Catalysed by 5'/3'-nucleotidase: surE.
- IDP <=> ITP. ATP + IDP <=> ADP + ITP (R00722, EC 2.7.4.6). Catalysed by nucleoside-diphosphate kinase: DPV73_06170.
- dAMP <=> dADP. ATP + dAMP <=> ADP + dADP (R01547, EC 2.7.4.3). Catalysed by adenylate kinase: DPV73_07600.
- dAMP => Deoxyadenosine. dAMP + H2O <=> Deoxyadenosine + Orthophosphate (R02088, EC 3.1.3.5). Catalysed by 5'/3'-nucleotidase: surE.

[Modules complete in this genome]
- Adenine ribonucleotide biosynthesis, IMP => ADP,ATP (M00049)
- Guanine ribonucleotide biosynthesis, IMP => GDP,GTP (M00050)
- Pyrimidine ribonucleotide biosynthesis, UMP => UDP/UTP,CDP/CTP (M00052)
